One subsystem of GCF_964242455.1 (pascalaldo/bigg_models_data), a genome-scale metabolic model of an organism or community that the file does not name: 7 reactions and 6 genes.
The model file names no subsystems; reactions are grouped by the subsystem or pathway that their identifiers have in BiGG, VMH, KEGG or MetaCyc, so a group may be only a fragment of its pathway.

- Fumarate + H2O <=> L-Malate in the cytosol. Fumarase (EC 4.2.1.2), encoded by CLOINNGCF_964242455_08835. Rhea 12460, 12461; KEGG R01082; MetaNetX MNXR99705.
- L-Malate + Nicotinamide adenine dinucleotide <=> H+ + Nicotinamide adenine dinucleotide - reduced + Oxaloacetate in the cytosol. Malate dehydrogenase (EC 1.1.1.299, 1.1.1.37), encoded by CLOINNGCF_964242455_16250. Rhea 21432, 21433; KEGG R00342; MetaNetX MNXR101439.
- Acetyl-CoA + H2O + Oxaloacetate => Citrate + Coenzyme A + H+ in the cytosol. Citrate synthase (EC 2.3.3.1, 2.3.3.16, 2.3.3.3), encoded by CLOINNGCF_964242455_04990 or CLOINNGCF_964242455_17345. Rhea 16845, 16846; KEGG R00351; MetaNetX MNXR96920.
- Citrate <=> Isocitrate in the cytosol. Aconitate hydratase (EC 4.2.1.3), encoded by CLOINNGCF_964242455_17350. Rhea 10336, 10337; KEGG R01324; MetaNetX MNXR95384.
- Cis-Aconitate + H2O <=> Isocitrate in the cytosol. Aconitase (half-reaction B, Isocitrate hydro-lyase) (EC 4.2.1.3), encoded by CLOINNGCF_964242455_17350. Rhea 22144, 22145; KEGG R01900; MetaNetX MNXR95387.
- Isocitrate + Nicotinamide adenine dinucleotide phosphate <=> 2-Oxoglutarate + CO2 + Nicotinamide adenine dinucleotide phosphate - reduced in the cytosol. Isocitrate dehydrogenase (NADP) (EC 1.1.1.42), encoded by CLOINNGCF_964242455_17340. Rhea 19629, 19630; KEGG R00267; MetaNetX MNXR100781.
- Citrate <=> Cis-Aconitate + H2O in the cytosol. Aconitase (half-reaction A, Citrate hydro-lyase) (EC 4.2.1.3), encoded by CLOINNGCF_964242455_17350. Rhea 10228, 10229; KEGG R01325; MetaNetX MNXR95386.

Subsystem: Citric Acid Cycle